Lactobacillus paracasei strain FAM18149 (Tjmoutinho/Lactobacillus): Glycerophospholipid metabolism
Organism: Lacticaseibacillus paracasei
10 reactions and 8 genes.
The model file names no subsystems; reactions are grouped by the subsystem or pathway that their identifiers have in BiGG, VMH, KEGG or MetaCyc, so a group may be only a fragment of its pathway.

reaction | equation | compartment | EC | gene rule | PMID
sn-Glycero-3-phosphocholine glycerophosphohydrolase | H2O + Glycerophosphocholine -> H+ + Glycerol-3-phosphate + Choline | cytosol | 3.1.4.2, 3.1.4.46 | 1597_._136_._peg_._1443 or 1597_._136_._peg_._405 | -
sn-Glycerol-3-phosphate:NADP+ 2-oxidoreductase | NADP + Glycerol-3-phosphate <-> NADPH + H+ + Glycerone-phosphate | cytosol | 1.1.1.94 | 1597_._136_._peg_._556 or 1597_._136_._peg_._556 | -
sn-Glycerol-3-phosphate:NAD+ 2-oxidoreductase | NAD + Glycerol-3-phosphate <-> NADH + H+ + Glycerone-phosphate | cytosol | 1.1.1.8, 1.1.1.94 | 1597_._136_._peg_._556 or 1597_._136_._peg_._556 | -
Acyl-CoA:glycerone-phosphate O-acyltransferase | Glycerone-phosphate + Acyl-CoA <-> CoA + Acylglycerone phosphate | cytosol | 2.3.1.42 | 1597_._136_._peg_._114 | -
sn-Glycerol-3-phosphate:(acceptor) 2-oxidoreductase | FAD + H+ + Glycerol-3-phosphate <-> Glycerone-phosphate + FADH2 | cytosol | 1.1.5.3, 1.1.99.5 | 1597_._136_._peg_._250 | -
sn-Glycero-3-phosphoethanolamine glycerophosphohydrolase | H2O + Glycerophosphoethanolamine <-> H+ + Glycerol-3-phosphate + Aminoethanol | cytosol | 3.1.4.2, 3.1.4.46 | 1597_._136_._peg_._1443 or 1597_._136_._peg_._405 | -
CTP:sn-glycerol-3-phosphate cytidylyltransferase | CTP + Glycerol-3-phosphate -> PPi + CDPglycerol | cytosol | 2.7.7.39 | - | -
ethanolamine ammonia-lyase (acetaldehyde-forming) | Aminoethanol <-> NH3 + Acetaldehyde | cytosol | 4.3.1.7 | 1597_._136_._peg_._778 | -
ATP:choline phosphotransferase | ATP + Choline <-> ADP + H+ + Phosphocholine | cytosol | 2.7.1.32 | 1597_._136_._peg_._1160 | -
CTP:ethanolamine-phosphate cytidylyltransferase | CTP + Phosphoethanolamine <-> PPi + CDPethanolamine | cytosol | 2.7.7.14 | 1597_._136_._peg_._1393 | -